Organism: Saccharomyces cerevisiae S288C
Source: YMDB

## Proteins
Probable 1-acyl-sn-glycerol-3-phosphate acyltransferase (SLC1, YDL052C, P33333); Glycerol-3-phosphate O-acyltransferase 1 (GPT1, YBL011W, P32784); Glycerol-3-phosphate O-acyltransferase 2 (GPT2, YKR067W, P36148); Lysophospholipid acyltransferase (ALE1, YOR175C, Q08548); CDP-diacylglycerol--glycerol-3-phosphate 3-phosphatidyltransferase (PGS1, YCL004W, P25578); Phosphatidate cytidylyltransferase (CDS1, YBR029C, P38221); Cardiolipin synthase (CRD1, YDL142C, Q07560); Lipase 5 (TGL5, YOR081C, Q12043); Lipase 4 (TGL4, YKR089C, P36165); Phosphatidylglycerophosphatase GEP4, mitochondrial (GEP4, YHR100C, P38812); Taz1p (N1NWI7); Cld1p (N1P9W4); Mitochondrial distribution and morphology protein 35 (MDM35, YKL053C-A, O60200); Mitochondrial distribution and morphology protein 10 (MDM10, YAL010C, P18409); Maintenance of mitochondrial morphology protein 1 (MMM1, YLL006W, P41800); Mitochondrial distribution and morphology protein 34 (MDM34, YGL219C, P53083); Phosphatidate cytidylyltransferase, mitochondrial (TAM41, YGR046W, P53230); Protein UPS1, mitochondrial (UPS1, YLR193C, Q05776); Lysophosphatidic acid:oleoyl-CoA acyltransferase 1 (LOA1, YPR139C, Q06508); Mitochondrial distribution and morphology protein 12 (MDM12, YOL009C, Q92328)

## Metabolites
Coenzyme A; Glycerol 3-phosphate; Pyrophosphate; LPA(16:0/0:0); Cytidine triphosphate; Palmityl-CoA; Dihydroxyacetone phosphate; Cytidine monophosphate; NADPH; NADP; hexadec-2-enoyl-CoA; palmitoyl-CoA; hydron; water; phosphate; PA(16:0/16:1(9Z)); CL(10:0/15:0/20:1(13Z)/25:1(11Z)); 1-MLCL(0:0/10:0/15:0/20:1(13Z)); 2-MLCL(16:0/16:0/16:0/0:0); CDP-DG(10:0/15:0); CDP-DG(20:1(13Z)/25:1(11Z)); PA(10:0/15:0); PGP(16:0/16:0); PG(16:0/16:0); Glycerone phosphate

## Reactions of these enzymes among the pathway's metabolites
1. PA(10:0/15:0) + Hydrogen Ion + Cytidine triphosphate => Pyrophosphate + CDP-DG(10:0/15:0); enzyme: Phosphatidate cytidylyltransferase (CDS1), Phosphatidate cytidylyltransferase, mitochondrial (TAM41)
2. CDP-DG(10:0/15:0) + Glycerol 3-phosphate => PGP(16:0/16:0) + Hydrogen Ion + Cytidine monophosphate; enzyme: CDP-diacylglycerol--glycerol-3-phosphate 3-phosphatidyltransferase (PGS1)
3. PGP(16:0/16:0) + water => phosphate + PG(16:0/16:0); enzyme: Phosphatidylglycerophosphatase GEP4, mitochondrial (GEP4)
4. PG(16:0/16:0) + CDP-DG(20:1(13Z)/25:1(11Z)) => Cytidine monophosphate + Hydrogen Ion + CL(10:0/15:0/20:1(13Z)/25:1(11Z)); enzyme: Cardiolipin synthase (CRD1)
5. CL(10:0/15:0/20:1(13Z)/25:1(11Z)) => 1-MLCL(0:0/10:0/15:0/20:1(13Z)); enzyme: Cld1p (N1P9W4)
6. 2-MLCL(16:0/16:0/16:0/0:0) => CL(10:0/15:0/20:1(13Z)/25:1(11Z)); enzyme: Taz1p (N1NWI7)

Pathway: Cardiolipin Biosynthesis CL(10:0/15:0/20:1(13Z)/25:1(11Z)) (PW004875)